acIII-FNE-F8 (celawson87/reverseEcology): Propanoate metabolism
Organism: an organism or community that the file does not name
9 reactions and 9 genes.
The model file names no subsystems; reactions are grouped by the subsystem or pathway that their identifiers have in BiGG, VMH, KEGG or MetaCyc, so a group may be only a fragment of its pathway.

1. (2S,3R)-3-Hydroxybutane-1,2,3-tricarboxylate hydro-lyase, EC 4.2.1.99
   Methylisocitrate ⇌ H2O + cis-2-Methylaconitate  (cytosol)
   Genes: acIII-FNE-F8_CDS_3782

2. 2-Hydroxybutane-1,2,3-tricarboxylate hydro-lyase, EC 4.2.1.79
   2-Methylcitrate ⇌ H2O + cis-2-Methylaconitate  (cytosol)
   Genes: acIII-FNE-F8_CDS_4605

3. Propinol adenylate:CoA ligase (AMP-forming), EC 6.2.1.1, 6.2.1.17
   CoA + Propionyladenylate → AMP + Propionyl-CoA  (cytosol)
   Genes: acIII-FNE-F8_CDS_4603 or acIII-FNE-F8_CDS_2892 or acIII-FNE-F8_CDS_4582

4. Propanoate:CoA ligase (ADP-forming), EC 6.2.1.13
   ATP + CoA + Propionate ⇌ ADP + Phosphate + Propionyl-CoA  (cytosol)
   Genes: unknown gene and (acIII-FNE-F8_CDS_4603 or acIII-FNE-F8_CDS_2892 or acIII-FNE-F8_CDS_4582)

5. acetyl-CoA:phosphate acetyltransferase, EC 2.3.1.-, 2.3.1.222, 2.3.1.8
   Phosphate + H+ + Propionyl-CoA ⇌ CoA + Propionyl phosphate  (cytosol)
   Genes: acIII-FNE-F8_CDS_4596

6. ATP:acetate phosphotransferase, EC 2.7.2.1, 2.7.2.15
   ATP + H+ + Propionate ⇌ ADP + Propionyl phosphate  (cytosol)
   Genes: acIII-FNE-F8_CDS_4595

7. 2-Methylcitrate oxaloacetate-lyase, EC 2.3.3.5, 4.1.3.31
   H2O + Oxaloacetate + Propionyl-CoA → CoA + H+ + 2-Methylcitrate  (cytosol)
   Genes: acIII-FNE-F8_CDS_4607

8. Propanoate:CoA ligase (AMP-forming), EC 6.2.1.1, 6.2.1.17
   PPi + Propionyladenylate → ATP + H+ + Propionate  (cytosol)
   Genes: acIII-FNE-F8_CDS_4603 or acIII-FNE-F8_CDS_2892 or acIII-FNE-F8_CDS_4582

9. (2S,3R)-3-Hydroxybutane-1,2,3-tricarboxylate pyruvate-lyase, EC 4.1.3.30
   Methylisocitrate ⇌ Pyruvate + Succinate  (cytosol)
   Genes: acIII-FNE-F8_CDS_4606

Genes: acIII-FNE-F8_CDS_3782, acIII-FNE-F8_CDS_4603, acIII-FNE-F8_CDS_2892, acIII-FNE-F8_CDS_4582, acIII-FNE-F8_CDS_4605, acIII-FNE-F8_CDS_4596, acIII-FNE-F8_CDS_4606, acIII-FNE-F8_CDS_4595, acIII-FNE-F8_CDS_4607